Transport [c, gm] in Saccharomyces cerevisiae S288C
Subsystem of The Consensus Genome-Scale Metabolic Model of Yeast (hongzhonglu/digital_cell_course), a genome-scale metabolic model of Saccharomyces cerevisiae S288C. It holds 6 reactions.

1. H2O transport, cytoplasm-Golgi membrane
   H2O [cytoplasm] <=> H2O [Golgi membrane]

2. phosphate transport, cytoplasm-Golgi membrane
   phosphate [cytoplasm] <=> phosphate [Golgi membrane]

3. H+ transport, cytoplasm-Golgi membrane
   H+ [cytoplasm] <=> H+ [Golgi membrane]

4. carbon dioxide transport, cytoplasm-Golgi membrane
   CO2 [cytoplasm] <=> CO2 [Golgi membrane]

5. ATP transport, cytoplasm-Golgi membrane
   ATP [cytoplasm] <=> ATP [Golgi membrane]

6. ADP transport, cytoplasm-Golgi membrane
   ADP [cytoplasm] <=> ADP [Golgi membrane]